One subsystem of metaCyc (sthiele/pyasp), a genome-scale metabolic model of an organism or community that the file does not name: 3 reactions.
The model file names no subsystems; reactions are grouped by the subsystem or pathway that their identifiers have in BiGG, VMH, KEGG or MetaCyc, so a group may be only a fragment of its pathway.

- 5,10-methenyltetrahydromethanopterin: C31H41N6O16P + H2: H2 ⇌ 5,10-methylene-tetrahydromethanopterin: C31H42N6O16P + H+: H in the CCO-CYTOSOL. hydrogen:N5,N10-methenyltetraydromethanopterin oxidoreductase, no gene assigned.
- 5-methyl-tetrahydromethanopterin: C31H44N6O16P + an oxidized factor F420: C19H20N3O11RP ⇌ 5,10-methylene-tetrahydromethanopterin: C31H42N6O16P + a reduced cofactor F420: C19H22N3O11RP in the CCO-CYTOSOL. 5,10-methylenetetrahydromethanopterin cyclohydrolase, no gene assigned.
- an oxidized electron acceptor: + H2O: H2O + formyl-methanofuran: C25H31N4O9R1 ⇌ a reduced electron acceptor: H2an oxidized electron acceptor + methanofuran: C24H31N4O8R1 + CO2: CO2 in the CCO-CYTOSOL. formylmethanofuran dehydrogenase, no gene assigned.

Subsystem: methanogenesis from H2 and CO2